# Glycine, serine and threonine metabolism - Actinoplanes sp. L3-i22
KEGG pathway actl00260
Organism: Actinoplanes sp. L3-i22 (Prokaryotes > Bacteria > Actinomycetota > Actinoplanes)
Projected from a reference pathway through KEGG orthologs, so not all of it need apply to this organism.
Only part of this genome's gene assignments is listed here.
Class: Metabolism > Amino acid metabolism

Serine is derived from 3-phospho-D-glycerate, an intermediate of glycolysis, and glycine is derived from serine. Threonine is an essential amino acid, which animals cannot synthesize. In bacteria and plants, threonine is derived from aspartate.

## Threonine biosynthesis, aspartate => homoserine => threonine (module M00018, complete in this genome)
Step 1: L-Aspartate => 4-Phospho-L-aspartate. ATP + L-Aspartate <=> ADP + 4-Phospho-L-aspartate (R00480, EC 2.7.2.4). Catalysed by aspartate kinase: L3i22_104550.
Step 2: 4-Phospho-L-aspartate => L-Aspartate 4-semialdehyde. L-Aspartate 4-semialdehyde + Orthophosphate + NADP+ <=> 4-Phospho-L-aspartate + NADPH + H+ (R02291, EC 1.2.1.11). Catalysed by aspartate-semialdehyde dehydrogenase: asd (L3i22_014920), asd (L3i22_104540).
Step 3: L-Aspartate 4-semialdehyde <=> L-Homoserine. L-Homoserine + NAD+ <=> L-Aspartate 4-semialdehyde + NADH + H+ (R01773, EC 1.1.1.3). Catalysed by homoserine dehydrogenase: L3i22_098010. Alternatively: L-Homoserine + NADP+ <=> L-Aspartate 4-semialdehyde + NADPH + H+ (R01775, EC 1.1.1.3). Catalysed by homoserine dehydrogenase: L3i22_098010.
Step 4: L-Homoserine => O-Phospho-L-homoserine. ATP + L-Homoserine <=> ADP + O-Phospho-L-homoserine (R01771, EC 2.7.1.39). Catalysed by homoserine kinase: thrB (L3i22_097950); homoserine kinase type II: L3i22_041410.
Step 5: O-Phospho-L-homoserine => L-Threonine. O-Phospho-L-homoserine + H2O <=> L-Threonine + Orthophosphate (R01466, EC 4.2.3.1). Catalysed by threonine synthase: L3i22_034860, thrC (L3i22_036930), thrC1 (L3i22_092930), L3i22_097990, L3i22_103220.

## Glycine cleavage system (module M00621, complete in this genome)
Step 1: Glycine + Lipoylprotein <=> [Protein]-S8-aminomethyldihydrolipoyllysine + CO2 (R03425, EC 1.4.4.2). Catalysed by glycine cleavage system P protein (glycine dehydrogenase): gcvP (L3i22_055790).
Step 2: [Protein]-S8-aminomethyldihydrolipoyllysine + Tetrahydrofolate <=> Dihydrolipoylprotein + 5,10-Methylenetetrahydrofolate + Ammonia (R04125, EC 2.1.2.10). Catalysed by glycine cleavage system T protein (aminomethyltransferase): gcvT (L3i22_015620), gcvT (L3i22_057620).
Step 3: Dihydrolipoylprotein => Lipoylprotein. Dihydrolipoylprotein + NAD+ <=> Lipoylprotein + NADH + H+ (R03815, EC 1.8.1.4). Catalysed by dihydrolipoyl dehydrogenase: pdhD (L3i22_015590), pdhD (L3i22_020700).
Step 4: From the substrate of step 2: Glycine + Tetrahydrofolate => Ammonia + 5,10-Methylenetetrahydrofolate. Glycine + Tetrahydrofolate + NAD+ <=> 5,10-Methylenetetrahydrofolate + Ammonia + CO2 + NADH + H+ (R01221, EC 1.4.1.27). Catalysed by glycine cleavage system P protein (glycine dehydrogenase): gcvP; dihydrolipoyl dehydrogenase: pdhD; glycine cleavage system T protein (aminomethyltransferase): gcvT; glycine cleavage system H protein: gcvH (L3i22_073310).

## Cysteine biosynthesis, homocysteine + serine => cysteine (module M00338, complete in this genome)
Step 1: L-Serine + L-Homocysteine => L-Cystathionine. L-Serine + L-Homocysteine <=> L-Cystathionine + H2O (R01290, EC 4.2.1.22). Catalysed by cystathionine beta-synthase: L3i22_008100, L3i22_068560.
Step 2: L-Cystathionine <=> L-Cysteine. L-Cystathionine + H2O <=> L-Cysteine + Ammonia + 2-Oxobutanoate (R01001, EC 4.4.1.1). Catalysed by cystathionine gamma-lyase: cysA (L3i22_096610).

## Betaine degradation, bacteria, betaine => pyruvate (module M00975, partly present)
Step 1: Betaine => N,N-Dimethylglycine. Reaction R13016.
Step 2: N,N-Dimethylglycine => Sarcosine. N,N-Dimethylglycine + Tetrahydrofolate + Oxygen <=> Sarcosine + 5,10-Methylenetetrahydrofolate + Hydrogen peroxide (R01564, EC 1.5.3.10). Catalysed by dimethylglycine oxidase: L3i22_092120.
Step 3: Sarcosine => Glycine. Sarcosine + H2O + Oxygen <=> Glycine + Formaldehyde + Hydrogen peroxide (R00610, EC 1.5.3.1). Catalysed by sarcosine oxidase: solA (L3i22_092110).
Step 4: Glycine <=> L-Serine. 5,10-Methylenetetrahydrofolate + Glycine + H2O <=> Tetrahydrofolate + L-Serine (R00945, EC 2.1.2.1). Catalysed by glycine hydroxymethyltransferase: glyA (L3i22_004070), glyA (L3i22_097790).
Step 5: L-Serine => Pyruvate. L-Serine <=> Pyruvate + Ammonia (R00220, EC 4.3.1.17, 4.3.1.19). Catalysed by L-serine dehydratase: sdaA (L3i22_057610); threonine dehydratase: ilvA (L3i22_008240), ilvA (L3i22_014880), L3i22_043140, L3i22_094810.

## Serine biosynthesis, glycerate-3P => serine (module M00020, partly present)
Step 1: 3-Phospho-D-glycerate <=> 3-Phosphonooxypyruvate. 3-Phospho-D-glycerate + NAD+ <=> 3-Phosphonooxypyruvate + NADH + H+ (R01513, EC 1.1.1.95). Catalysed by D-3-phosphoglycerate dehydrogenase / 2-oxoglutarate reductase: serA (L3i22_011760), L3i22_096920.
Step 2: 3-Phosphonooxypyruvate <=> O-Phospho-L-serine. O-Phospho-L-serine + 2-Oxoglutarate <=> 3-Phosphonooxypyruvate + L-Glutamate (R04173, EC 2.6.1.52). Catalysed by phosphoserine aminotransferase: serC (L3i22_003410).
Step 3: O-Phospho-L-serine => L-Serine. Reaction R00582.

## Further reactions
* Betaine aldehyde => Betaine. Betaine aldehyde + NAD+ + H2O <=> Betaine + NADH + 2 H+ (R02565, EC 1.2.1.8). Catalysed by betaine-aldehyde dehydrogenase: L3i22_026950, L3i22_027090, L3i22_048270.
* Betaine aldehyde => Betaine. Betaine aldehyde + NADP+ + H2O <=> Betaine + NADPH + 2 H+ (R02566, EC 1.2.1.8). Catalysed by betaine-aldehyde dehydrogenase: L3i22_026950, L3i22_027090, L3i22_048270.
* L-Threonine <=> Glycine. L-Threonine <=> Glycine + Acetaldehyde (R00751, EC 4.1.2.48). Catalysed by threonine aldolase: L3i22_016410, L3i22_046480.
* Glycine => Glyoxylate. Glycine + H2O + Oxygen <=> Glyoxylate + Ammonia + Hydrogen peroxide (R00366, EC 1.4.3.3). Catalysed by D-amino-acid oxidase: L3i22_058560, aao (L3i22_094770).
* Aminoacetone => Methylglyoxal. Aminoacetone + H2O + Oxygen <=> Methylglyoxal + Ammonia + Hydrogen peroxide (R02529, EC 1.4.3.21). Catalysed by primary-amine oxidase: L3i22_036060, L3i22_037120, tynA (L3i22_058340).
* Glycine => Guanidinoacetate. L-Arginine + Glycine <=> L-Ornithine + Guanidinoacetate (R00565, EC 2.1.4.1). Catalysed by glycine amidinotransferase: L3i22_092780, L3i22_092850.
* Glycine <=> L-Allothreonine. L-Allothreonine <=> Glycine + Acetaldehyde (R06171, EC 4.1.2.48). Catalysed by threonine aldolase: L3i22_016410, L3i22_046480.
* L-Threonine => 2-Oxobutanoate. L-Threonine <=> 2-Oxobutanoate + Ammonia (R00996, EC 4.3.1.19). Catalysed by threonine dehydratase: ilvA, L3i22_043140, L3i22_094810.
* L-Serine => L-Cysteine. L-Serine + Hydrogen sulfide <=> L-Cysteine + H2O (R00891, EC 4.2.1.22). Catalysed by cystathionine beta-synthase: L3i22_008100, L3i22_068560.
* L-Serine => Phosphatidylserine. CDP-diacylglycerol + L-Serine <=> CMP + Phosphatidylserine (R01800, EC 2.7.8.8). Catalysed by CDP-diacylglycerol---serine O-phosphatidyltransferase: L3i22_007250.
* L-Serine => L-Tryptophan. L-Serine + Indoleglycerol phosphate <=> L-Tryptophan + D-Glyceraldehyde 3-phosphate + H2O (R02722, EC 4.2.1.20). Catalysed by tryptophan synthase alpha chain: trpA (L3i22_017620), L3i22_029040; tryptophan synthase beta chain: trpB (L3i22_017610), trpB-2 (L3i22_029050).
* D-Glycerate => 2-Phospho-D-glycerate. D-Glycerate + ATP <=> 2-Phospho-D-glycerate + ADP (R08572, EC 2.7.1.165). Catalysed by glycerate 2-kinase: L3i22_015810.
* 2-Phospho-D-glycerate <=> 3-Phospho-D-glycerate (R01518, EC 5.4.2.11). Catalysed by 2,3-bisphosphoglycerate-dependent phosphoglycerate mutase: gpm (L3i22_045350), L3i22_087430, gpm (L3i22_102120).

## Modules complete in this genome
* Cysteine biosynthesis, homocysteine + serine => cysteine (M00338)
* Threonine biosynthesis, aspartate => homoserine => threonine (M00018)
* Glycine cleavage system (M00621)
